One subsystem of Lactobacillus reuteri strain 107e (Tjmoutinho/Lactobacillus), a genome-scale metabolic model of Limosilactobacillus reuteri: 4 reactions and 2 genes.
The model file names no subsystems; reactions are grouped by the subsystem or pathway that their identifiers have in BiGG, VMH, KEGG or MetaCyc, so a group may be only a fragment of its pathway.

reaction | equation | compartment | EC | gene rule | PMID
rxn07875 | H2O + NAD + Geranial <-> NADH + 2 H+ + Geranic acid | cytosol | 1.2.1.-, 1.2.1.86 | 1598_._336_._peg_._1626 | -
rxn07876 | H2O + NAD + (R)-(+)-Citronellal <-> NADH + 2 H+ + Citronellate | cytosol | 1.2.1.- | 1598_._336_._peg_._1626 | -
rxn07885 | H2O + NAD + (S)-(-)-Citronellal <-> NADH + 2 H+ + Citronellate | cytosol | 1.2.1.- | 1598_._336_._peg_._1626 | -
3-hydroxy-5-methylhex-4-enoyl-CoA:NAD+ oxidoreductase | NAD + 3-Hydroxy-5-methylhex-4-enoyl-CoA <-> NADH + H+ + 5-Methyl-3-oxo-4-hexenoyl-CoA | cytosol | 1.1.1.35 | 1598_._336_._peg_._623 | -

Subsystem: Geraniol degradation